Organism: Escherichia coli (strain UTI89 / UPEC)
Category: Metabolite Pathway / Metabolic
Propagated by homology from SMP0641362

Description
Phospholipids are membrane components in E. coli. The major phospholipids of E. coli are phosphatidylethanolamine, phosphatidylglycerol, and cardiolipin. All phospholipids contain sn-glycerol-3-phosphate esterified with fatty acids at the sn-1 and sn-2 positions. The reaction starts from a glycerone phosphate (dihydroxyacetone phosphate) produced in glycolysis. The glycerone phosphate is transformed into an sn-glycerol 3-phosphate (glycerol 3 phosphate) by NADPH-driven glycerol-3-phosphate dehydrogenase. sn-Glycerol 3-phosphate is transformed to a 1-acyl-sn-glycerol 3-phosphate (lysophosphatidic acid). This can be achieved by an sn-glycerol-3-phosphate acyltransferase that interacts either with a long-chain acyl-CoA or with an acyl-[acp]. The 1-acyl-sn-glycerol 3-phosphate is transformed into a 1,2-diacyl-sn-glycerol 3-phosphate (phosphatidic acid) through a 1-acylglycerol-3-phosphate O-acyltransferase. This compound is then converted into a CPD-diacylglycerol through a CTP phosphatidate cytididyltransferase. CPD-diacylglycerol can be transformed either into an L-1-phosphatidylserine or an L-1-phosphatidylglycerol-phosphate through a phosphatidylserine synthase or a phosphatidylglycerophosphate synthase, respectively. The L-1-phosphatidylserine transforms into L-1-phosphatidylethanolamine through a phosphatidylserine decarboxylase. On the other hand, L-1-phosphatidylglycerol-phosphate gets transformed into an L-1-phosphatidyl-glycerol through a phosphatidylglycerophosphatase. These 2 products combine to produce a cardiolipin and an ethanolamine. The L-1 phosphatidyl-glycerol can also interact with cardiolipin synthase resulting in a glycerol and a cardiolipin.

References
PMID 16585510

Pathway: Cardiolipin Biosynthesis CL(10:0/12:0(3-OH)/10:0/12:0(3-OH)) (SMP0670062)